# Biosynthesis of secondary metabolites - Mucispirillum schaedleri (part 1 of 2)
KEGG pathway msch01110
Organism: Mucispirillum schaedleri (Prokaryotes > Bacteria > Deferribacterota > Mucispirillum)
Genes are placed on KEGG's reference pathway by orthology. The organism may not use every step.
Class: Pathway map

[Valine/isoleucine biosynthesis, pyruvate => valine / 2-oxobutanoate => isoleucine (module M00019, complete in this genome)]
1) Pyruvate <=> (S)-2-Acetolactate. (S)-2-Acetolactate + CO2 <=> 2 Pyruvate (R00226, EC 2.2.1.6). Catalysed by acetolactate synthase I/II/III large subunit: ilvI (N508_001493); acetolactate synthase I/III small subunit: ilvH (N508_001492).
2) (S)-2-Acetolactate <=> 3-Hydroxy-3-methyl-2-oxobutanoic acid (R05071, EC 1.1.1.86). Catalysed by ketol-acid reductoisomerase: ilvC (N508_001491).
3) 3-Hydroxy-3-methyl-2-oxobutanoic acid <=> (R)-2,3-Dihydroxy-3-methylbutanoate. (R)-2,3-Dihydroxy-3-methylbutanoate + NADP+ <=> 3-Hydroxy-3-methyl-2-oxobutanoic acid + NADPH + H+ (R04440, EC 1.1.1.86). Catalysed by ketol-acid reductoisomerase: ilvC.
Alternative to steps 2-3: (S)-2-Acetolactate => (R)-2,3-Dihydroxy-3-methylbutanoate. (R)-2,3-Dihydroxy-3-methylbutanoate + NADP+ <=> (S)-2-Acetolactate + NADPH + H+ (R04439, EC 1.1.1.86). Catalysed by ketol-acid reductoisomerase: ilvC.
4) (R)-2,3-Dihydroxy-3-methylbutanoate <=> 3-Methyl-2-oxobutanoic acid. (R)-2,3-Dihydroxy-3-methylbutanoate <=> 3-Methyl-2-oxobutanoic acid + H2O (R04441, EC 4.2.1.9). Catalysed by dihydroxy-acid dehydratase: ilvD (N508_001494).
5) 3-Methyl-2-oxobutanoic acid <=> L-Valine. L-Valine + 2-Oxoglutarate <=> 3-Methyl-2-oxobutanoic acid + L-Glutamate (R01214, EC 2.6.1.42). Catalysed by branched-chain amino acid aminotransferase: ilvE (N508_001586).
6) New starting compound: 2-Oxobutanoate <=> (S)-2-Aceto-2-hydroxybutanoate. Pyruvate + 2-Oxobutanoate <=> (S)-2-Aceto-2-hydroxybutanoate + CO2 (R08648, EC 2.2.1.6). Catalysed by acetolactate synthase I/II/III large subunit: ilvI; acetolactate synthase I/III small subunit: ilvH.
7) (S)-2-Aceto-2-hydroxybutanoate <=> (R)-3-Hydroxy-3-methyl-2-oxopentanoate (R05069, EC 1.1.1.86). Catalysed by ketol-acid reductoisomerase: ilvC.
8) (R)-3-Hydroxy-3-methyl-2-oxopentanoate <=> (R)-2,3-Dihydroxy-3-methylpentanoate. (R)-2,3-Dihydroxy-3-methylpentanoate + NADP+ <=> (R)-3-Hydroxy-3-methyl-2-oxopentanoate + NADPH + H+ (R05068, EC 1.1.1.86). Catalysed by ketol-acid reductoisomerase: ilvC.
9) (R)-2,3-Dihydroxy-3-methylpentanoate <=> (S)-3-Methyl-2-oxopentanoic acid. (R)-2,3-Dihydroxy-3-methylpentanoate <=> (S)-3-Methyl-2-oxopentanoic acid + H2O (R05070, EC 4.2.1.9). Catalysed by dihydroxy-acid dehydratase: ilvD.
10) (S)-3-Methyl-2-oxopentanoic acid <=> L-Isoleucine. L-Isoleucine + 2-Oxoglutarate <=> (S)-3-Methyl-2-oxopentanoic acid + L-Glutamate (R02199, EC 2.6.1.42). Catalysed by branched-chain amino acid aminotransferase: ilvE.

[Lysine biosynthesis, DAP aminotransferase pathway, aspartate => lysine (module M00527, complete in this genome)]
1) L-Aspartate <=> 4-Phospho-L-aspartate. ATP + L-Aspartate <=> ADP + 4-Phospho-L-aspartate (R00480, EC 2.7.2.4). Catalysed by aspartate kinase: N508_000341.
2) 4-Phospho-L-aspartate <=> L-Aspartate 4-semialdehyde. L-Aspartate 4-semialdehyde + Orthophosphate + NADP+ <=> 4-Phospho-L-aspartate + NADPH + H+ (R02291, EC 1.2.1.11). Catalysed by aspartate-semialdehyde dehydrogenase: asd (N508_000333).
3) L-Aspartate 4-semialdehyde <=> (2S,4S)-4-Hydroxy-2,3,4,5-tetrahydrodipicolinate. L-Aspartate 4-semialdehyde + Pyruvate <=> (2S,4S)-4-Hydroxy-2,3,4,5-tetrahydrodipicolinate + H2O (R10147, EC 4.3.3.7). Catalysed by 4-hydroxy-tetrahydrodipicolinate synthase: dapA (N508_000707).
4) (2S,4S)-4-Hydroxy-2,3,4,5-tetrahydrodipicolinate <=> 2,3,4,5-Tetrahydrodipicolinate. 2,3,4,5-Tetrahydrodipicolinate + NAD+ + H2O <=> (2S,4S)-4-Hydroxy-2,3,4,5-tetrahydrodipicolinate + NADH + H+ (R04198, EC 1.17.1.8). Catalysed by 4-hydroxy-tetrahydrodipicolinate reductase: dapB (N508_000706). Alternatively: 2,3,4,5-Tetrahydrodipicolinate + NADP+ + H2O <=> (2S,4S)-4-Hydroxy-2,3,4,5-tetrahydrodipicolinate + NADPH + H+ (R04199, EC 1.17.1.8). Catalysed by 4-hydroxy-tetrahydrodipicolinate reductase: dapB.
5) 2,3,4,5-Tetrahydrodipicolinate <=> LL-2,6-Diaminoheptanedioate. LL-2,6-Diaminoheptanedioate + 2-Oxoglutarate <=> 2,3,4,5-Tetrahydrodipicolinate + L-Glutamate + H2O (R07613, EC 2.6.1.83). Catalysed by LL-diaminopimelate aminotransferase: dapL_1 (N508_000130).
6) LL-2,6-Diaminoheptanedioate <=> meso-2,6-Diaminoheptanedioate (R02735, EC 5.1.1.7). Catalysed by diaminopimelate epimerase: dapF (N508_000708).
7) meso-2,6-Diaminoheptanedioate <=> L-Lysine. meso-2,6-Diaminoheptanedioate <=> L-Lysine + CO2 (R00451, EC 4.1.1.20). Catalysed by diaminopimelate decarboxylase: lysA (N508_001834).

[Leucine biosynthesis, 2-oxoisovalerate => 2-oxoisocaproate (module M00432, complete in this genome)]
1) 3-Methyl-2-oxobutanoic acid + Acetyl-CoA <=> alpha-Isopropylmalate. alpha-Isopropylmalate + CoA <=> Acetyl-CoA + 3-Methyl-2-oxobutanoic acid + H2O (R01213, EC 2.3.3.13). Catalysed by 2-isopropylmalate synthase: cimA (N508_000340), leuA (N508_001296).
2) alpha-Isopropylmalate <=> (2R,3S)-3-Isopropylmalate. alpha-Isopropylmalate <=> 2-Isopropylmaleate + H2O (R03968, EC 4.2.1.33). Catalysed by 3-isopropylmalate/(R)-2-methylmalate dehydratase large subunit: leuC (N508_001273); 3-isopropylmalate/(R)-2-methylmalate dehydratase small subunit: leuD1 (N508_001274). Then: (2R,3S)-3-Isopropylmalate <=> 2-Isopropylmaleate + H2O (R04001, EC 4.2.1.33). Catalysed by 3-isopropylmalate/(R)-2-methylmalate dehydratase large subunit: leuC; 3-isopropylmalate/(R)-2-methylmalate dehydratase small subunit: leuD1.
3) (2R,3S)-3-Isopropylmalate => 4-Methyl-2-oxopentanoate. (2R,3S)-3-Isopropylmalate + NAD+ <=> (2S)-2-Isopropyl-3-oxosuccinate + NADH + H+ (R04426, EC 1.1.1.85). Catalysed by 3-isopropylmalate dehydrogenase: leuB (N508_000406). Then: 4-Methyl-2-oxopentanoate + CO2 <=> (2S)-2-Isopropyl-3-oxosuccinate (R01652). Non-enzymatic.

[dTDP-L-Rha biosynthesis, Glc-1P => dTDP-L-Rha (module M00793, complete in this genome)]
1) D-Glucose 1-phosphate <=> dTDP-glucose. dTTP + D-Glucose 1-phosphate <=> Diphosphate + dTDP-glucose (R02328, EC 2.7.7.24). Catalysed by glucose-1-phosphate thymidylyltransferase: rmlA (N508_001097).
2) dTDP-glucose <=> dTDP-4-oxo-6-deoxy-D-glucose. dTDP-glucose <=> dTDP-4-oxo-6-deoxy-D-glucose + H2O (R06513, EC 4.2.1.46). Catalysed by dTDP-glucose 4,6-dehydratase: rffG (N508_001095).
3) dTDP-4-oxo-6-deoxy-D-glucose <=> dTDP-4-dehydro-beta-L-rhamnose (R06514, EC 5.1.3.13). Catalysed by dTDP-4-dehydrorhamnose 3,5-epimerase: rfbC (N508_001096).
4) dTDP-4-dehydro-beta-L-rhamnose <=> dTDP-L-rhamnose. dTDP-L-rhamnose + NADP+ <=> dTDP-4-dehydro-beta-L-rhamnose + NADPH + H+ (R02777, EC 1.1.1.133). Catalysed by dTDP-4-dehydrorhamnose reductase: rmlD (N508_001094).

[Cysteine biosynthesis, serine => cysteine (module M00021, complete in this genome)]
1) L-Serine <=> O-Acetyl-L-serine. L-Serine + Acetyl-CoA <=> O-Acetyl-L-serine + CoA (R00586, EC 2.3.1.30). Catalysed by serine O-acetyltransferase: cysE (N508_001800).
2) O-Acetyl-L-serine + Hydrogen sulfide <=> L-Cysteine. O-Acetyl-L-serine + Hydrogen sulfide <=> L-Cysteine + Acetate (R00897, EC 2.5.1.47). Catalysed by cysteine synthase: cysK1 (N508_001754).

[Riboflavin biosynthesis, plants and bacteria, GTP => riboflavin/FMN/FAD (module M00125, partly present)]
1) GTP <=> 2,5-Diamino-6-(5-phospho-D-ribosylamino)pyrimidin-4(3H)-one. GTP + 4 H2O <=> Formate + 2,5-Diamino-6-(5-phospho-D-ribosylamino)pyrimidin-4(3H)-one + 2 Orthophosphate (R00425, EC 3.5.4.25). Catalysed by 3,4-dihydroxy 2-butanone 4-phosphate synthase / GTP cyclohydrolase II: ribBA_1 (N508_000098), ribBA_2 (N508_002125).
2) 2,5-Diamino-6-(5-phospho-D-ribosylamino)pyrimidin-4(3H)-one <=> 5-Amino-6-(5'-phosphoribosylamino)uracil. 2,5-Diamino-6-(5-phospho-D-ribosylamino)pyrimidin-4(3H)-one + H2O <=> 5-Amino-6-(5'-phosphoribosylamino)uracil + Ammonia (R03459, EC 3.5.4.26). Catalysed by diaminohydroxyphosphoribosylaminopyrimidine deaminase / 5-amino-6-(5-phosphoribosylamino)uracil reductase: ribD (N508_000096).
3) 5-Amino-6-(5'-phosphoribosylamino)uracil <=> 5-Amino-6-(5'-phospho-D-ribitylamino)uracil. 5-Amino-6-(5'-phospho-D-ribitylamino)uracil + NADP+ <=> 5-Amino-6-(5'-phosphoribosylamino)uracil + NADPH + H+ (R03458, EC 1.1.1.193). Catalysed by diaminohydroxyphosphoribosylaminopyrimidine deaminase / 5-amino-6-(5-phosphoribosylamino)uracil reductase: ribD.
4) 5-Amino-6-(5'-phospho-D-ribitylamino)uracil <=> 5-Amino-6-(1-D-ribitylamino)uracil. Reaction R07280. No gene is listed for this step.
5) New starting compound: D-Ribulose 5-phosphate <=> L-3,4-Dihydroxybutan-2-one 4-phosphate. D-Ribulose 5-phosphate <=> L-3,4-Dihydroxybutan-2-one 4-phosphate + Formate (R07281, EC 4.1.99.12). Catalysed by 3,4-dihydroxy 2-butanone 4-phosphate synthase / GTP cyclohydrolase II: ribBA_1, ribBA_2.
6) 5-Amino-6-(1-D-ribitylamino)uracil + L-3,4-Dihydroxybutan-2-one 4-phosphate <=> 6,7-Dimethyl-8-(D-ribityl)lumazine. 5-Amino-6-(1-D-ribitylamino)uracil + L-3,4-Dihydroxybutan-2-one 4-phosphate <=> 6,7-Dimethyl-8-(D-ribityl)lumazine + 2 H2O + Orthophosphate (R04457, EC 2.5.1.78). Catalysed by 6,7-dimethyl-8-ribityllumazine synthase: ribH (N508_000099).
7) 6,7-Dimethyl-8-(D-ribityl)lumazine <=> Riboflavin. 2 6,7-Dimethyl-8-(D-ribityl)lumazine <=> Riboflavin + 5-Amino-6-(1-D-ribitylamino)uracil (R00066, EC 2.5.1.9). Catalysed by riboflavin synthase: ribE (N508_000097).
8) Riboflavin <=> FMN. ATP + Riboflavin <=> ADP + FMN (R00549, EC 2.7.1.26). Catalysed by riboflavin kinase / FMN adenylyltransferase: ribF (N508_001071).
9) FMN <=> FAD. ATP + FMN <=> Diphosphate + FAD (R00161, EC 2.7.7.2). Catalysed by riboflavin kinase / FMN adenylyltransferase: ribF.

[Histidine biosynthesis, PRPP => histidine (module M00026, partly present)]
1) 5-Phospho-alpha-D-ribose 1-diphosphate <=> 1-(5-Phospho-D-ribosyl)-ATP. 1-(5-Phospho-D-ribosyl)-ATP + Diphosphate <=> ATP + 5-Phospho-alpha-D-ribose 1-diphosphate (R01071, EC 2.4.2.17). Catalysed by ATP phosphoribosyltransferase: hisG (N508_001967); ATP phosphoribosyltransferase regulatory subunit: hisZ (N508_001155).
2) 1-(5-Phospho-D-ribosyl)-ATP <=> Phosphoribosyl-AMP. Reaction R04035. No gene is listed for this step.
3) Phosphoribosyl-AMP <=> 5-(5-Phospho-D-ribosylaminoformimino)-1-(5-phosphoribosyl)-imidazole-4-carboxamide. Phosphoribosyl-AMP + H2O <=> 5-(5-Phospho-D-ribosylaminoformimino)-1-(5-phosphoribosyl)-imidazole-4-carboxamide (R04037, EC 3.5.4.19). Catalysed by phosphoribosyl-AMP cyclohydrolase: hisI (N508_000586).
4) 5-(5-Phospho-D-ribosylaminoformimino)-1-(5-phosphoribosyl)-imidazole-4-carboxamide <=> N-(5'-Phospho-D-1'-ribulosylformimino)-5-amino-1-(5''-phospho-D-ribosyl)-4-imidazolecarboxamide (R04640, EC 5.3.1.16). Catalysed by phosphoribosylformimino-5-aminoimidazole carboxamide ribotide isomerase: hisA (N508_001066).
5) N-(5'-Phospho-D-1'-ribulosylformimino)-5-amino-1-(5''-phospho-D-ribosyl)-4-imidazolecarboxamide <=> D-erythro-1-(Imidazol-4-yl)glycerol 3-phosphate. N-(5'-Phospho-D-1'-ribulosylformimino)-5-amino-1-(5''-phospho-D-ribosyl)-4-imidazolecarboxamide + L-Glutamine <=> D-erythro-1-(Imidazol-4-yl)glycerol 3-phosphate + 1-(5'-Phosphoribosyl)-5-amino-4-imidazolecarboxamide + L-Glutamate (R04558, EC 4.3.2.10). Catalysed by imidazole glycerol-phosphate synthase subunit HisF: hisF (N508_000639); imidazole glycerol-phosphate synthase subunit HisH: hisH (N508_001065).
6) D-erythro-1-(Imidazol-4-yl)glycerol 3-phosphate <=> 3-(Imidazol-4-yl)-2-oxopropyl phosphate. D-erythro-1-(Imidazol-4-yl)glycerol 3-phosphate <=> 3-(Imidazol-4-yl)-2-oxopropyl phosphate + H2O (R03457, EC 4.2.1.19). Catalysed by imidazoleglycerol-phosphate dehydratase: hisB_2 (N508_001064).
7) 3-(Imidazol-4-yl)-2-oxopropyl phosphate <=> L-Histidinol phosphate. L-Histidinol phosphate + 2-Oxoglutarate <=> 3-(Imidazol-4-yl)-2-oxopropyl phosphate + L-Glutamate (R03243, EC 2.6.1.9). Catalysed by histidinol-phosphate aminotransferase: hisC (N508_001144).
8) L-Histidinol phosphate <=> L-Histidinol. Reaction R03013. No gene is listed for this step.
9) L-Histidinol <=> L-Histidinal. L-Histidinol + NAD+ <=> L-Histidinal + NADH + H+ (R03012, EC 1.1.1.23). Catalysed by histidinol dehydrogenase: hisD (N508_001589).
10) L-Histidinal <=> L-Histidine. L-Histidinal + H2O + NAD+ <=> L-Histidine + NADH + H+ (R01163, EC 1.1.1.23). Catalysed by histidinol dehydrogenase: hisD.

[Heme biosynthesis, plants and bacteria, glutamate => heme (module M00121, partly present)]
1) L-Glutamate <=> L-Glutamyl-tRNA(Glu). Reaction R05578. No gene is listed for this step.
2) L-Glutamyl-tRNA(Glu) <=> (S)-4-Amino-5-oxopentanoate. L-Glutamyl-tRNA(Glu) + NADPH + H+ <=> (S)-4-Amino-5-oxopentanoate + tRNA(Glu) + NADP+ (R04109, EC 1.2.1.70). Catalysed by glutamyl-tRNA reductase: hemA (N508_002180).
3) (S)-4-Amino-5-oxopentanoate <=> 5-Aminolevulinate. 5-Aminolevulinate <=> (S)-4-Amino-5-oxopentanoate (R02272, EC 5.4.3.8). Catalysed by glutamate-1-semialdehyde 2,1-aminomutase: hemL (N508_000435).
4) 5-Aminolevulinate <=> Porphobilinogen. 2 5-Aminolevulinate <=> Porphobilinogen + 2 H2O (R00036, EC 4.2.1.24). Catalysed by porphobilinogen synthase: hemB (N508_002177).
5) Porphobilinogen <=> Hydroxymethylbilane. 4 Porphobilinogen + H2O <=> Hydroxymethylbilane + 4 Ammonia (R00084, EC 2.5.1.61). Catalysed by hydroxymethylbilane synthase: hemC (N508_002179).
6) Hydroxymethylbilane <=> Uroporphyrinogen III. Hydroxymethylbilane <=> Uroporphyrinogen III + H2O (R03165, EC 4.2.1.75). Catalysed by uroporphyrinogen-III synthase: N508_002178; uroporphyrinogen III methyltransferase / synthase: cysG (N508_001112).
7) Uroporphyrinogen III <=> Coproporphyrinogen III. Uroporphyrinogen III <=> Coproporphyrinogen III + 4 CO2 (R03197, EC 4.1.1.37). Catalysed by uroporphyrinogen decarboxylase: hemE (N508_000784).
8) Coproporphyrinogen III <=> Protoporphyrinogen IX. Reaction R03220 or R06895. No gene is listed for this step.
9) Protoporphyrinogen IX <=> Protoporphyrin. Protoporphyrinogen IX + 3 Oxygen <=> Protoporphyrin + 3 Hydrogen peroxide (R03222, EC 1.3.3.4). Catalysed by protoporphyrinogen/coproporphyrinogen III oxidase: hemY (N508_001136).
10) Protoporphyrin <=> Heme. Protoporphyrin + Fe2+ <=> Heme + 2 H+ (R00310, EC 4.98.1.1). Catalysed by protoporphyrin/coproporphyrin ferrochelatase: hemH (N508_000783).

[C5 isoprenoid biosynthesis, non-mevalonate pathway (module M00096, partly present)]
1) D-Glyceraldehyde 3-phosphate + Pyruvate <=> 1-Deoxy-D-xylulose 5-phosphate. Pyruvate + D-Glyceraldehyde 3-phosphate <=> 1-Deoxy-D-xylulose 5-phosphate + CO2 (R05636, EC 2.2.1.7). Catalysed by 1-deoxy-D-xylulose-5-phosphate synthase: dxs (N508_000122).
2) 1-Deoxy-D-xylulose 5-phosphate <=> 2-C-Methyl-D-erythritol 4-phosphate. 2-C-Methyl-D-erythritol 4-phosphate + NADP+ <=> 1-Deoxy-D-xylulose 5-phosphate + NADPH + H+ (R05688, EC 1.1.1.267). Catalysed by 1-deoxy-D-xylulose-5-phosphate reductoisomerase: dxr (N508_001203).
3) 2-C-Methyl-D-erythritol 4-phosphate <=> 4-(Cytidine 5'-diphospho)-2-C-methyl-D-erythritol. 2-C-Methyl-D-erythritol 4-phosphate + CTP <=> 4-(Cytidine 5'-diphospho)-2-C-methyl-D-erythritol + Diphosphate (R05633, EC 2.7.7.60). Catalysed by 2-C-methyl-D-erythritol 4-phosphate cytidylyltransferase: ispD (N508_000293), tarI2 (N508_001086).
4) 4-(Cytidine 5'-diphospho)-2-C-methyl-D-erythritol <=> 2-Phospho-4-(cytidine 5'-diphospho)-2-C-methyl-D-erythritol. 4-(Cytidine 5'-diphospho)-2-C-methyl-D-erythritol + ATP <=> 2-Phospho-4-(cytidine 5'-diphospho)-2-C-methyl-D-erythritol + ADP (R05634, EC 2.7.1.148). Catalysed by 4-diphosphocytidyl-2-C-methyl-D-erythritol kinase: ispE (N508_000887).
5) 2-Phospho-4-(cytidine 5'-diphospho)-2-C-methyl-D-erythritol <=> 2-C-Methyl-D-erythritol 2,4-cyclodiphosphate. 2-Phospho-4-(cytidine 5'-diphospho)-2-C-methyl-D-erythritol <=> 2-C-Methyl-D-erythritol 2,4-cyclodiphosphate + CMP (R05637, EC 4.6.1.12). Catalysed by 2-C-methyl-D-erythritol 2,4-cyclodiphosphate synthase: ispF (N508_001304).
6) 2-C-Methyl-D-erythritol 2,4-cyclodiphosphate <=> 1-Hydroxy-2-methyl-2-butenyl 4-diphosphate. 2-C-Methyl-D-erythritol 2,4-cyclodiphosphate + 2 Reduced ferredoxin <=> 1-Hydroxy-2-methyl-2-butenyl 4-diphosphate + H2O + 2 Oxidized ferredoxin (R08689, EC 1.17.7.1). Catalysed by (E)-4-hydroxy-3-methylbut-2-enyl-diphosphate synthase: ispG (N508_000819). Alternatively: 1-Hydroxy-2-methyl-2-butenyl 4-diphosphate + H2O + Oxidized flavodoxin <=> 2-C-Methyl-D-erythritol 2,4-cyclodiphosphate + Reduced flavodoxin (R10859, EC 1.17.7.3). Catalysed by (E)-4-hydroxy-3-methylbut-2-enyl-diphosphate synthase: ispG.
7) 1-Hydroxy-2-methyl-2-butenyl 4-diphosphate <=> Isopentenyl diphosphate. 1-Hydroxy-2-methyl-2-butenyl 4-diphosphate + 2 Reduced ferredoxin + 2 H+ <=> Isopentenyl diphosphate + 2 Oxidized ferredoxin + H2O (R05884, EC 1.17.7.4). Catalysed by 4-hydroxy-3-methylbut-2-en-1-yl diphosphate reductase: ispH (N508_001149).
8) Isopentenyl diphosphate <=> Dimethylallyl diphosphate. Reaction R01123. No gene is listed for this step.

[Shikimate pathway, phosphoenolpyruvate + erythrose-4P => chorismate (module M00022, partly present)]
1) Phosphoenolpyruvate + D-Erythrose 4-phosphate <=> 2-Dehydro-3-deoxy-D-arabino-heptonate 7-phosphate. Phosphoenolpyruvate + D-Erythrose 4-phosphate + H2O <=> 2-Dehydro-3-deoxy-D-arabino-heptonate 7-phosphate + Orthophosphate (R01826, EC 2.5.1.54). Catalysed by 3-deoxy-7-phosphoheptulonate synthase: aroF (N508_001145).
2) 2-Dehydro-3-deoxy-D-arabino-heptonate 7-phosphate <=> 3-Dehydroquinate. 2-Dehydro-3-deoxy-D-arabino-heptonate 7-phosphate <=> 3-Dehydroquinate + Orthophosphate (R03083, EC 4.2.3.4). Catalysed by 3-dehydroquinate synthase: aroB (N508_001177).
3) 3-Dehydroquinate <=> 3-Dehydroshikimate. 3-Dehydroquinate <=> 3-Dehydroshikimate + H2O (R03084, EC 4.2.1.10). Catalysed by 3-dehydroquinate dehydratase II: aroQ (N508_001179).
4) 3-Dehydroshikimate <=> Shikimate. Reaction R02413. No gene is listed for this step.
5) Shikimate <=> Shikimate 3-phosphate. ATP + Shikimate <=> ADP + Shikimate 3-phosphate (R02412, EC 2.7.1.71). Catalysed by shikimate kinase: aroK (N508_001176).
6) Shikimate 3-phosphate <=> 5-O-(1-Carboxyvinyl)-3-phosphoshikimate. Phosphoenolpyruvate + Shikimate 3-phosphate <=> Orthophosphate + 5-O-(1-Carboxyvinyl)-3-phosphoshikimate (R03460, EC 2.5.1.19). Catalysed by 3-phosphoshikimate 1-carboxyvinyltransferase: aroA1 (N508_001147).
7) 5-O-(1-Carboxyvinyl)-3-phosphoshikimate <=> Chorismate. 5-O-(1-Carboxyvinyl)-3-phosphoshikimate <=> Chorismate + Orthophosphate (R01714, EC 4.2.3.5). Catalysed by chorismate synthase: aroC (N508_001919).

[Threonine biosynthesis, aspartate => homoserine => threonine (module M00018, partly present)]
1) L-Aspartate <=> 4-Phospho-L-aspartate. Reaction R00480 (N508_000341), as in step 1 of module M00527.
2) 4-Phospho-L-aspartate <=> L-Aspartate 4-semialdehyde. Reaction R02291 (asd), as in step 2 of module M00527.
3) L-Aspartate 4-semialdehyde <=> L-Homoserine. L-Homoserine + NAD+ <=> L-Aspartate 4-semialdehyde + NADH + H+ (R01773, EC 1.1.1.3). Catalysed by homoserine dehydrogenase: hom (N508_000343). Alternatively: L-Homoserine + NADP+ <=> L-Aspartate 4-semialdehyde + NADPH + H+ (R01775, EC 1.1.1.3). Catalysed by homoserine dehydrogenase: hom.
4) L-Homoserine <=> O-Phospho-L-homoserine. Reaction R01771. No gene is listed for this step.
5) O-Phospho-L-homoserine <=> L-Threonine. O-Phospho-L-homoserine + H2O <=> L-Threonine + Orthophosphate (R01466, EC 4.2.3.1). Catalysed by threonine synthase: thrC (N508_001310).

[Ornithine-ammonia cycle (module M00978, partly present)]
1) Ammonia <=> L-Glutamine. ATP + L-Glutamate + Ammonia <=> ADP + Orthophosphate + L-Glutamine (R00253, EC 6.3.1.2). Catalysed by glutamine synthetase: glnA (N508_000133).
2) L-Glutamine <=> Carbamoyl phosphate. 2 ATP + L-Glutamine + HCO3- + H2O <=> 2 ADP + Orthophosphate + L-Glutamate + Carbamoyl phosphate (R00575, EC 6.3.5.5). Catalysed by carbamoyl-phosphate synthase large subunit: carB_1 (N508_000136), carB_2 (N508_000497); carbamoyl-phosphate synthase small subunit: carA (N508_000135).
3) Carbamoyl phosphate <=> L-Citrulline. Carbamoyl phosphate + L-Ornithine <=> Orthophosphate + L-Citrulline (R01398, EC 2.1.3.3). Catalysed by ornithine carbamoyltransferase: argF (N508_000983).
4) L-Citrulline <=> N-(L-Arginino)succinate. ATP + L-Citrulline + L-Aspartate <=> AMP + Diphosphate + N-(L-Arginino)succinate (R01954, EC 6.3.4.5). Catalysed by argininosuccinate synthase: argG (N508_000982).
5) N-(L-Arginino)succinate <=> L-Arginine. N-(L-Arginino)succinate <=> Fumarate + L-Arginine (R01086, EC 4.3.2.1). Catalysed by argininosuccinate lyase: argH (N508_000641).
6) L-Arginine <=> CO2 + Ammonia. Reaction R13308. No gene is listed for this step.

[Glyoxylate cycle (module M00012, partly present)]
1) Acetyl-CoA + Oxaloacetate <=> Citrate. Citrate + CoA <=> Acetyl-CoA + H2O + Oxaloacetate (R00351, EC 2.3.3.1, 2.3.3.5). Catalysed by citrate synthase: citZ (N508_000394).
2) Citrate <=> cis-Aconitate. Citrate <=> cis-Aconitate + H2O (R01325, EC 4.2.1.3). Catalysed by aconitate hydratase: acnD (N508_000392).
3) cis-Aconitate <=> Isocitrate. Isocitrate <=> cis-Aconitate + H2O (R01900, EC 4.2.1.3). Catalysed by aconitate hydratase: acnD.
4) Isocitrate <=> Glyoxylate. Reaction R00479. No gene is listed for this step.
5) Acetyl-CoA + Glyoxylate => (S)-Malate. Reaction R00472 or R00473 then R10612. No gene is listed for this step.
6) (S)-Malate <=> Oxaloacetate. (S)-Malate + NAD+ <=> Oxaloacetate + NADH + H+ (R00342, EC 1.1.1.37). Catalysed by malate dehydrogenase: mdh (N508_001524).

[Pantothenate biosynthesis, valine/L-aspartate => pantothenate (module M00119, partly present)]
1) L-Valine <=> 3-Methyl-2-oxobutanoic acid. Reaction R01214 (ilvE), as in step 5 of module M00019.
2) 3-Methyl-2-oxobutanoic acid <=> 2-Dehydropantoate. 5,10-Methylenetetrahydrofolate + 3-Methyl-2-oxobutanoic acid + H2O <=> Tetrahydrofolate + 2-Dehydropantoate (R01226, EC 2.1.2.11). Catalysed by 3-methyl-2-oxobutanoate hydroxymethyltransferase: panB (N508_000272).
3) 2-Dehydropantoate <=> (R)-Pantoate. Reaction R02472. No gene is listed for this step.
4) New starting compound: L-Aspartate <=> beta-Alanine. L-Aspartate <=> beta-Alanine + CO2 (R00489, EC 4.1.1.11). Catalysed by aspartate 1-decarboxylase: panD (N508_000773).
5) (R)-Pantoate + beta-Alanine <=> Pantothenate. ATP + (R)-Pantoate + beta-Alanine <=> AMP + Diphosphate + Pantothenate (R02473, EC 6.3.2.1). Catalysed by pantoate--beta-alanine ligase: panC (N508_000273).

[C10-C20 isoprenoid biosynthesis, bacteria (module M00364, partly present)]
1) Dimethylallyl diphosphate + Isopentenyl diphosphate <=> Geranyl diphosphate. Dimethylallyl diphosphate + Isopentenyl diphosphate <=> Diphosphate + Geranyl diphosphate (R01658, EC 2.5.1.1). Catalysed by geranylgeranyl diphosphate synthase, type II: N508_000121.
2) Geranyl diphosphate + Isopentenyl diphosphate <=> trans,trans-Farnesyl diphosphate. Geranyl diphosphate + Isopentenyl diphosphate <=> Diphosphate + trans,trans-Farnesyl diphosphate (R02003, EC 2.5.1.10). Catalysed by geranylgeranyl diphosphate synthase, type II: N508_000121.
3) trans,trans-Farnesyl diphosphate + Isopentenyl diphosphate <=> Geranylgeranyl diphosphate. trans,trans-Farnesyl diphosphate + Isopentenyl diphosphate <=> Diphosphate + Geranylgeranyl diphosphate (R02061, EC 2.5.1.29). Catalysed by geranylgeranyl diphosphate synthase, type II: N508_000121.

[Further reactions]
Acetyl-CoA <=> Acetoacetyl-CoA. 2 Acetyl-CoA <=> CoA + Acetoacetyl-CoA (R00238, EC 2.3.1.9). Catalysed by acetyl-CoA C-acetyltransferase: thlA (N508_001132).
trans-Anhydromevalonate 5-phosphate <=> Isopentenyl phosphate. trans-Anhydromevalonate 5-phosphate <=> Isopentenyl phosphate + CO2 (R12895, EC 4.1.1.126). Catalysed by flavin prenyltransferase: ubiX (N508_000781).
2-Phosphoglycolate <=> Glycolate. 2-Phosphoglycolate + H2O <=> Glycolate + Orthophosphate (R01334, EC 3.1.3.18). Catalysed by phosphoglycolate phosphatase: gph_1 (N508_000284).
Hydrogen peroxide <=> Oxygen. 2 Hydrogen peroxide <=> Oxygen + 2 H2O (R00009, EC 1.11.1.6). Catalysed by catalase: katA (N508_001485).
Glycine <=> L-Serine. 5,10-Methylenetetrahydrofolate + Glycine + H2O <=> Tetrahydrofolate + L-Serine (R00945, EC 2.1.2.1). Catalysed by glycine hydroxymethyltransferase: glyA (N508_000106).
Hydroxypyruvate <=> D-Glycerate. D-Glycerate + NAD+ <=> Hydroxypyruvate + NADH + H+ (R01388, EC 1.1.1.26). Catalysed by glyoxylate reductase: ghrB (N508_000635).
Glycine <=> Ammonia. Glycine + Tetrahydrofolate + NAD+ <=> 5,10-Methylenetetrahydrofolate + Ammonia + CO2 + NADH + H+ (R01221, EC 1.4.1.27). Catalysed by dihydrolipoyl dehydrogenase: pdhD (N508_000159).
Demethylmenaquinol <=> Menaquinol. Demethylmenaquinol + S-Adenosyl-L-methionine <=> Menaquinol + S-Adenosyl-L-homocysteine (R09736, EC 2.1.1.163). Catalysed by demethylmenaquinone methyltransferase / 2-methoxy-6-polyprenyl-1,4-benzoquinol methylase: menG (N508_001022).
4-Hydroxybenzoate + all-trans-Polyprenyl diphosphate <=> 4-Hydroxy-3-polyprenylbenzoate. all-trans-Polyprenyl diphosphate + 4-Hydroxybenzoate <=> 4-Hydroxy-3-polyprenylbenzoate + Diphosphate (R05000, EC 2.5.1.39). Catalysed by 4-hydroxybenzoate polyprenyltransferase: ubiA (N508_000782).
4-Hydroxy-3-polyprenylbenzoate <=> 2-Polyprenylphenol. 2-Polyprenylphenol + CO2 <=> 4-Hydroxy-3-polyprenylbenzoate (R04985, EC 4.1.1.98). Catalysed by 4-hydroxy-3-polyprenylbenzoate decarboxylase: ubiD (N508_000955); flavin prenyltransferase: ubiX.
2-Methoxy-6-all-trans-polyprenyl-1,4-benzoquinol <=> 5-Methoxy-2-methyl-3-(all-trans-polyprenyl)benzene-1,4-diol. S-Adenosyl-L-methionine + 2-Methoxy-6-all-trans-polyprenyl-1,4-benzoquinol <=> S-Adenosyl-L-homocysteine + 5-Methoxy-2-methyl-3-(all-trans-polyprenyl)benzene-1,4-diol (R09737, EC 2.1.1.201). Catalysed by demethylmenaquinone methyltransferase / 2-methoxy-6-polyprenyl-1,4-benzoquinol methylase: menG.
D-Mannose 6-phosphate <=> D-Mannose 1-phosphate (R01818, EC 5.4.2.8). Catalysed by phosphomannomutase: N508_001031; mannose-1-phosphate guanylyltransferase / phosphomannomutase: cugP (N508_000795).
D-Mannose 1-phosphate <=> GDP-mannose. GTP + D-Mannose 1-phosphate <=> Diphosphate + GDP-mannose (R00885, EC 2.7.7.13). Catalysed by mannose-1-phosphate guanylyltransferase / phosphomannomutase: cugP.
Uroporphyrinogen III <=> Precorrin 2. 2 S-Adenosyl-L-methionine + Uroporphyrinogen III <=> 2 S-Adenosyl-L-homocysteine + Precorrin 2 (R03194, EC 2.1.1.107). Catalysed by uroporphyrinogen III methyltransferase / synthase: cysG.
Anthraniloyl-CoA <=> 2-Methylquinolin-4-ol. Anthraniloyl-CoA + 2 Malonyl-CoA <=> 2-Methylquinolin-4-ol + 3 CO2 + 3 CoA (R12049, EC 2.3.1.-). Catalysed by acyl carrier protein: acpP (N508_000852).
Indoleglycerol phosphate <=> Indole. Indoleglycerol phosphate <=> Indole + D-Glyceraldehyde 3-phosphate (R02340, EC 4.2.1.20). Catalysed by tryptophan synthase beta chain: trpB (N508_000457).
L-Methionine <=> S-Adenosyl-L-methionine. Orthophosphate + Diphosphate + S-Adenosyl-L-methionine <=> ATP + L-Methionine + H2O (R00177, EC 2.5.1.6). Catalysed by S-adenosylmethionine synthetase: metK (N508_000157).
